Plasmodium knowlesi strain H_GCF_000006355.2.faa (wupeng1998/PEAR): Folate Metabolism
Organism: Plasmodium knowlesi strain H
8 reactions and 8 genes.
The model file names no subsystems; reactions are grouped by the subsystem or pathway that their identifiers have in BiGG, VMH, KEGG or MetaCyc, so a group may be only a fragment of its pathway.

reaction | equation | compartment | EC | gene rule | PMID
Alkaline phosphatase  Dihydroneopterin | 2-Amino-4-hydroxy-6-(erythro-1,2,3-trihydroxypropyl)dihydropteridine triphosphate + 3 H2O -> Dihydroneopterin + 2 H+ + 3 Phosphate | cytosol | 3.1.3.1 | XP_002262332.1 or XP_002262334.1 | -
2-amino-4-hydroxy-6-hydroxymethyldihydropteridine diphosphokinase | 2 Amino 4 hydroxy 6 hydroxymethyl 7 8 dihydropteridine + ATP -> 2 Amino 4 hydroxy 6 hydroxymethyl 7 8 dihydropteridine diphosphate + AMP + H+ | cytosol | - | XP_002262182.1 | -
Dihydropteroate synthase | 2 Amino 4 hydroxy 6 hydroxymethyl 7 8 dihydropteridine diphosphate + 4-Aminobenzoate -> Dihydropteroate + Diphosphate | cytosol | 2.5.1.15 | XP_002262182.1 | -
Glycine Cleavage System | Glycine + Nicotinamide adenine dinucleotide + 5,6,7,8-Tetrahydrofolate -> CO2 + 5,10-Methylenetetrahydrofolate + Nicotinamide adenine dinucleotide - reduced + Ammonium | cytosol | 1.4.4.2, 1.8.1.4, 2.1.2.10 | - | -
Methylenetetrahydrofolate dehydrogenase (NADP) | 5,10-Methylenetetrahydrofolate + Nicotinamide adenine dinucleotide phosphate <-> 5,10-Methenyltetrahydrofolate + Nicotinamide adenine dinucleotide phosphate - reduced | cytosol | 1.5.1.5 | XP_002261364.1 | -
Methenyltetrahydrofolate cyclohydrolase | H2O + 5,10-Methenyltetrahydrofolate <-> 10-Formyltetrahydrofolate + H+ | cytosol | 1.5.1.15, 3.5.4.9 | XP_002261364.1 | -
Tetrahydrofolate aminomethyltransferase | H2O + 5,10-Methenyltetrahydrofolate -> 5-Formyltetrahydrofolate + H+ | cytosol | 2.1.2.10 | XP_002259915.1 or XP_002260351.1 or XP_002261234.1 | -
5 formethyltetrahydrofolate cyclo ligase | 5-Formyltetrahydrofolate + ATP -> ADP + 5,10-Methenyltetrahydrofolate + Phosphate | cytosol | 6.3.3.2 | XP_002262523.1 | -

Genes: XP_002262332.1, XP_002262334.1, XP_002262182.1, XP_002262523.1, XP_002261364.1, XP_002259915.1, XP_002260351.1, XP_002261234.1